One subsystem of The Consensus Genome-Scale Metabolic Model of Yeast (hongzhonglu/digital_cell_course), a genome-scale metabolic model of Saccharomyces cerevisiae S288C: 7 reactions and 3 genes.

reaction | equation | compartment | EC | gene rule | PMID
4-hydroxy-L-threonine synthase | 4-(phosphonooxy)-L-threonine + H2O -> 4-hydroxy-L-threonine + phosphate | cytoplasm | 4.2.3.1 | THR4 | 8082795
pyridoxamine 5'-phosphate oxidase | H2O + oxygen + pyridoxamine 5'-phosphate -> ammonium + hydrogen peroxide + pyridoxal 5'-phosphate | cytoplasm | 1.4.3.5 | PDX3 | -
pyridoxine 5'-phosphate oxidase | oxygen + pyridoxine 5'-phosphate -> hydrogen peroxide + pyridoxal 5'-phosphate | cytoplasm | 1.4.3.5 | PDX3 | -
pyridoxine oxidase | oxygen + pyridoxine -> hydrogen peroxide + pyridoxal | cytoplasm | 1.4.3.5 | PDX3 | -
pyridoxal oxidase | ammonium + 2 H2O + 0.5 oxygen + pyridoxal -> 2 hydrogen peroxide + pyridoxamine | cytoplasm | 1.4.3.5 | PDX3 | -
Pyridoxine:NADP+ 4-oxidoreductase | NADP(+) + pyridoxine <-> H+ + NADPH + pyridoxal | cytoplasm | 1.1.1.65 | YPR127W | -
pyridoxamine phosphatase | H2O + pyridoxamine 5'-phosphate -> phosphate + pyridoxamine | cytoplasm | - | - | -

Genes: THR4, PDX3, YPR127W

Subsystem: Vitamin b6 metabolism